Cardiolipin Biosynthesis CL(i-12:0/i-21:0/i-20:0/i-14:0) (SMP0054230, PW055138)

Organism: Homo sapiens
Category: Disease

Summary
Cardiolipin (CL) is an important component of the inner mitochondrial membrane where it constitutes about 20% of the total lipid composition. It is essential for the optimal function of numerous enzymes that are involved in mitochondrial energy metabolism. (Wikipedia) Cardiolipin biosynthesis occurs mainly in the mitochondria, but there also exists an alternative synthesis route for CDP-diacylglycerol that takes place in the endoplasmic reticulum. This second route may supplement this pathway. All membrane-localized enzymes are coloured dark green in the image. First, dihydroxyacetone phosphate (or glycerone phosphate) from glycolysis is used by the cytosolic enzyme glycerol-3-phosphate dehydrogenase [NAD(+)] to synthesize sn-glycerol 3-phosphate. Second, the mitochondrial outer membrane enzyme glycerol-3-phosphate acyltransferase esterifies an acyl-group to the sn-1 position of sn-glycerol 3-phosphate to form 1-acyl-sn-glycerol 3-phosphate (lysophosphatidic acid or LPA). Third, the enzyme 1-acyl-sn-glycerol-3-phosphate acyltransferase converts LPA into phosphatidic acid (PA or 1,2-diacyl-sn-glycerol 3-phosphate) by esterifying an acyl-group to the sn-2 position of the glycerol backbone. PA is then transferred to the inner mitochondrial membrane to continue cardiolipin synthesis. Fourth, magnesium-dependent phosphatidate cytidylyltransferase catalyzes the conversion of PA into CDP-diacylglycerol. Fifth, CDP-diacylglycerol--glycerol-3-phosphate 3-phosphatidyltransferase synthesizes phosphatidylglycerophosphate (PGP). Sixth, phosphatidylglycerophosphatase and protein-tyrosine phosphatase dephosphorylates PGP to form phosphatidylglycerol (PG). Last, cardiolipin synthase catalyzes the synthesis of cardiolipin by transferring a phosphatidyl group from a second CDP-diacylglycerol to PG. It requires a divalent metal cation cofactor. Newly synthesized cardiolipins undergo remodeling, a process carried out by the enzyme tafazzin. A mutated tafazzin gene disrupts this post-synthetic remodeling and causes Barth syndrome (BTHS), an X-linked human disease (PMID: 16973164). BTHS patients seem to lack acyl specificity and consequently, many potential cardiolipin species can exist (PMID: 16226238).

Proteins
Phosphatidate cytidylyltransferase 2 (CDS2, O95674); Cardiolipin synthase (CRLS1, Q9UJA2); CDP-diacylglycerol--glycerol-3-phosphate 3-phosphatidyltransferase, mitochondrial (PGS1, Q32NB8); Glycerol-3-phosphate acyltransferase 1, mitochondrial (GPAM, Q9HCL2); Glycerol-3-phosphate dehydrogenase [NAD(+)], cytoplasmic (GPD1, P21695); Phosphatidylglycerophosphatase and protein-tyrosine phosphatase 1 (PTPMT1, Q8WUK0); 1-acyl-sn-glycerol-3-phosphate acyltransferase epsilon (AGPAT5, Q9NUQ2)

Metabolites
CDP-DG(i-12:0/i-21:0); CDP-DG(i-20:0/i-14:0); CL(i-12:0/i-21:0/i-20:0/i-14:0); Coenzyme A; Cytidine monophosphate; Cytidine triphosphate; Dihydroxyacetone phosphate; Glycerol 3-phosphate; Hydrogen Ion; Isododecanoyl-CoA; Isoheneicosanoyl-CoA; LPA(i-12:0/0:0); NAD; NADH; PA(i-12:0/i-21:0); PG(i-12:0/i-21:0); PGP(i-12:0/i-21:0); Phosphate; Pyrophosphate; Water

Steps
1. NADH + Dihydroxyacetone phosphate + Hydrogen Ion => NAD + Glycerol 3-phosphate; enzyme: Glycerol-3-phosphate dehydrogenase [NAD(+)], cytoplasmic (GPD1)
2. Isododecanoyl-CoA + Glycerol 3-phosphate => Coenzyme A + LPA(i-12:0/0:0); enzyme: Glycerol-3-phosphate acyltransferase 1, mitochondrial (GPAM)
3. LPA(i-12:0/0:0) + Isoheneicosanoyl-CoA => Coenzyme A + PA(i-12:0/i-21:0); enzyme: 1-acyl-sn-glycerol-3-phosphate acyltransferase epsilon (AGPAT5)
4. Cytidine triphosphate + PA(i-12:0/i-21:0) => CDP-DG(i-12:0/i-21:0) + Pyrophosphate; enzyme: Phosphatidate cytidylyltransferase 2 (CDS2); EC 2.7.7.41
5. CDP-DG(i-12:0/i-21:0) + Glycerol 3-phosphate => Cytidine monophosphate + PGP(i-12:0/i-21:0); enzyme: CDP-diacylglycerol--glycerol-3-phosphate 3-phosphatidyltransferase, mitochondrial (PGS1); EC 2.7.8.5
6. Water + PGP(i-12:0/i-21:0) => Phosphate + PG(i-12:0/i-21:0); enzyme: Phosphatidylglycerophosphatase and protein-tyrosine phosphatase 1 (PTPMT1)
7. CDP-DG(i-20:0/i-14:0) + PG(i-12:0/i-21:0) => Cytidine monophosphate + CL(i-12:0/i-21:0/i-20:0/i-14:0); enzyme: Cardiolipin synthase (CRLS1)

Linked pathways
Glycolysis via Dihydroxyacetone phosphate

References
PMID 16678169, PMID 21173190, PMID 22409430, PMID 18238778, PMID 16460752, PMID 24549054, PMID 7772607, PMID 14702039, PMID 17974005